1,3-propanediol biosynthesis (engineered) in an organism or community that the file does not name
Subsystem of MGYG000315127.gff (ParkinsonLab/ChickenGIT_modeling), a genome-scale metabolic model of an organism or community that the file does not name. It holds 8 reactions and 2 genes.

reaction | equation | compartment | EC | gene rule | PMID
D-glucose-6-phosphate aldose-ketose-isomerase | D-glucose-6-phosphate <-> D-fructose-6-phosphate | cytosol | 5.3.1.9 | MGYG000315127_2_56700_55657 | -
beta-D-Glucose 6-phosphate ketol-isomerase | beta-D-Glucose 6-phosphate <-> D-fructose-6-phosphate | cytosol | 5.3.1.9 | MGYG000315127_2_56700_55657 | -
D-fructose-1,6-bisphosphate D-glyceraldehyde-3-phosphate-lyase (glycerone-phosphate-forming) | D-fructose-1,6-bisphosphate <-> Glyceraldehyde3-phosphate + Glycerone-phosphate | cytosol | 4.1.2.13, 4.1.2.7 | MGYG000315127_5_37922_37086 | -
Sedoheptulose 1,7-bisphosphate D-glyceraldehyde-3-phosphate-lyase | Sedoheptulose 1,7-bisphosphate <-> D-Erythrose4-phosphate + Glycerone-phosphate | cytosol | 4.1.2.13, 4.1.2.7 | MGYG000315127_5_37922_37086 | -
D-Fructose 1-phosphate D-glyceraldehyde-3-phosphate-lyase | D-fructose-1-phosphate <-> D-Glyceraldehyde + Glycerone-phosphate | cytosol | 4.1.2.13, 4.1.2.7 | MGYG000315127_5_37922_37086 | -
beta-D-fructose-1,6-bisphosphate D-glyceraldehyde-3-phosphate-lyase (glycerone-phosphate-forming) | 1,6-di-O-phosphonato-beta-D-fructofuranose <-> Glyceraldehyde3-phosphate + Glycerone-phosphate | cytosol | 4.1.2.13, 4.1.2.7 | MGYG000315127_5_37922_37086 | -
alpha-D-Glucose 6-phosphate ketol-isomerase | D-glucose-6-phosphate <-> beta-D-Glucose 6-phosphate | cytosol | 5.3.1.9 | MGYG000315127_2_56700_55657 | -
alpha-D-Glucose 6-phosphate ketol-isomerase | 6-O-phosphonato-alpha-D-glucopyranose <-> 6-O-phosphonato-beta-D-fructofuranose | cytosol | 5.3.1.9 | MGYG000315127_2_56700_55657 | -